A KEGG organism pathway
Organism: Mycobacterium tuberculosis KZN 605 (Prokaryotes > Bacteria > Actinomycetota > Mycobacterium)
Projected from a reference pathway through KEGG orthologs, so not all of it need apply to this organism.

[Reaction sequence 1]
1. L-Glutamate => 4-Aminobutanoate. L-Glutamate <=> 4-Aminobutanoate + CO2 (R00261, EC 4.1.1.15). Catalysed by glutamate decarboxylase: TBXG_003454.
2. 4-Aminobutanoate <=> Succinate semialdehyde. 4-Aminobutanoate + 2-Oxoglutarate <=> Succinate semialdehyde + L-Glutamate (R01648, EC 2.6.1.19). Catalysed by 4-aminobutyrate aminotransferase / (S)-3-amino-2-methylpropionate transaminase / 5-aminovalerate transaminase: TBXG_001371.
3. Succinate semialdehyde => Succinate. Succinate semialdehyde + NAD+ + H2O <=> Succinate + NADH + H+ (R00713, EC 1.2.1.16). Catalysed by succinate-semialdehyde dehydrogenase / glutarate-semialdehyde dehydrogenase: TBXG_000236, TBXG_002246. Alternatively: Succinate semialdehyde + NADP+ + H2O <=> Succinate + NADPH + H+ (R00714, EC 1.2.1.16, 1.2.1.79). Catalysed by succinate-semialdehyde dehydrogenase / glutarate-semialdehyde dehydrogenase: TBXG_000236, TBXG_002246.

[Further reactions]
Acetyl-CoA <=> Acetoacetyl-CoA. 2 Acetyl-CoA <=> CoA + Acetoacetyl-CoA (R00238, EC 2.3.1.9). Catalysed by acetyl-CoA C-acetyltransferase: TBXG_000246, TBXG_002109, TBXG_003110, TBXG_003054, TBXG_003561, TBXG_003571, TBXG_002635, TBXG_002893, TBXG_003538.
Acetoacetate <=> Acetoacetyl-CoA. Succinyl-CoA + Acetoacetate <=> Succinate + Acetoacetyl-CoA (R00410, EC 2.8.3.5). Catalysed by 3-oxoacid CoA-transferase subunit A: TBXG_001454; 3-oxoacid CoA-transferase subunit B: TBXG_001455.
Succinate <=> Fumarate. Quinone + Succinate <=> Hydroquinone + Fumarate (R02164, EC 1.3.5.1). Catalysed by succinate dehydrogenase flavoprotein subunit: TBXG_000251, TBXG_003347; succinate dehydrogenase iron-sulfur subunit: TBXG_000250, TBXG_003348; succinate dehydrogenase cytochrome b subunit: TBXG_003345; succinate dehydrogenase membrane anchor subunit: TBXG_003346; succinate dehydrogenase flavoprotein subunit: TBXG_002407; succinate dehydrogenase iron-sulfur subunit: TBXG_002406; succinate dehydrogenase subunit C: TBXG_002405; succinate dehydrogenase subunit D: TBXG_002404.
Pyruvate => (S)-2-Acetolactate. (S)-2-Acetolactate + CO2 <=> 2 Pyruvate (R00226, EC 2.2.1.6). Catalysed by acetolactate synthase I/II/III large subunit: TBXG_003489, TBXG_003524, TBXG_000957; acetolactate synthase I/III small subunit: TBXG_000958.
Pyruvate => Acetyl-CoA. 2 Reduced ferredoxin + Acetyl-CoA + CO2 + 2 H+ <=> 2 Oxidized ferredoxin + Pyruvate + CoA (R01196, EC 1.2.7.11). Catalysed by 2-oxoglutarate/2-oxoacid ferredoxin oxidoreductase subunit alpha: TBXG_001504; 2-oxoglutarate/2-oxoacid ferredoxin oxidoreductase subunit beta: TBXG_001505.
Butanal => Butanoyl-CoA. Butanal + CoA + NAD+ <=> Butanoyl-CoA + NADH + H+ (R01172, EC 1.2.1.10). Catalysed by acetaldehyde dehydrogenase: TBXG_003550.
Crotonoyl-CoA <=> (S)-3-Hydroxybutanoyl-CoA. (S)-3-Hydroxybutanoyl-CoA <=> Crotonoyl-CoA + H2O (R03026, EC 4.2.1.17). Catalysed by enoyl-CoA hydratase: TBXG_002897, TBXG_001474, TBXG_002489, TBXG_000920; 3-hydroxyacyl-CoA dehydrogenase / enoyl-CoA hydratase / 3-hydroxybutyryl-CoA epimerase: TBXG_003109.
(S)-3-Hydroxybutanoyl-CoA <=> Acetoacetyl-CoA. (S)-3-Hydroxybutanoyl-CoA + NAD+ <=> Acetoacetyl-CoA + NADH + H+ (R01975, EC 1.1.1.35). Catalysed by 3-hydroxyacyl-CoA dehydrogenase / enoyl-CoA hydratase / 3-hydroxybutyryl-CoA epimerase: TBXG_003109.
(S)-3-Hydroxybutanoyl-CoA <=> Acetoacetyl-CoA. (S)-3-Hydroxybutanoyl-CoA + NADP+ <=> Acetoacetyl-CoA + NADPH + H+ (R01976, EC 1.1.1.157). Catalysed by 3-hydroxybutyryl-CoA dehydrogenase: TBXG_000468, TBXG_002262.
(S)-3-Hydroxybutanoyl-CoA <=> (R)-3-Hydroxybutanoyl-CoA (R03276, EC 5.1.2.3). Catalysed by 3-hydroxyacyl-CoA dehydrogenase / enoyl-CoA hydratase / 3-hydroxybutyryl-CoA epimerase: TBXG_003109.

[Compounds on the reference map, across all species]
Pyruvate; Acetyl-CoA; L-Glutamate; 2-Oxoglutarate; Succinate; Succinyl-CoA; Fumarate; Methanol; Butanoyl-CoA; Acetoacetate; Acetone; Succinate semialdehyde; Butanoic acid; Acetoacetyl-CoA; 4-Aminobutanoate; (S)-3-Hydroxy-3-methylglutaryl-CoA; (R)-Malate; Diacetyl; (R)-Acetoin; Crotonoyl-CoA; 4-Hydroxybutanoic acid; (R)-3-Hydroxybutanoate; (S)-3-Hydroxybutanoyl-CoA; Maleic acid; Butanal; (S)-Acetoin; Propan-2-ol; Vinylacetyl-CoA; Glutaconyl-1-CoA; Butanoylphosphate; 2-Hydroxyglutarate; (R,R)-Butane-2,3-diol; (S,S)-Butane-2,3-diol; 2-Hydroxyglutaryl-CoA; (R)-3-Hydroxybutanoyl-CoA; (R)-3-((R)-3-Hydroxybutanoyloxy)butanoate; (S)-2-Acetolactate; 1-Butanol; Poly-beta-hydroxybutyrate; 3-Butynoate; 3-Butyn-1-al; 3-Butyn-1-ol; 4-Hydroxybutyryl-CoA; Methyl acetate; meso-2,3-Butanediol; Propane; Butane

This pathway is Butanoate metabolism - Mycobacterium tuberculosis KZN 605.
KEGG pathway mtz00650
Class: Metabolism > Carbohydrate metabolism

[Modules complete in this genome]
GABA (gamma-Aminobutyrate) shunt (M00027)

[Related pathways]
Glycolysis / Gluconeogenesis; Citrate cycle (TCA cycle); Alanine, aspartate and glutamate metabolism; Arginine and proline metabolism; Pyruvate metabolism; Vitamin B6 metabolism
